# Biosynthesis of cofactors - Pseudomonas sp. StFLB209 (part 1 of 2)
KEGG pathway pses01240
Organism: Pseudomonas sp. StFLB209 (Prokaryotes > Bacteria > other Gammaproteobacteria > Pseudomonas)
Projected from a reference pathway through KEGG orthologs, so not all of it need apply to this organism.
Class: Pathway map

Heme biosynthesis, plants and bacteria, glutamate => heme (module M00121, complete in this genome)
Step 1: L-Glutamate => L-Glutamyl-tRNA(Glu). tRNA(Glu) + L-Glutamate + ATP <=> L-Glutamyl-tRNA(Glu) + Diphosphate + AMP (R05578, EC 6.1.1.17). Catalysed by glutamyl-tRNA synthetase: gltX (PSCI_3805).
Step 2: L-Glutamyl-tRNA(Glu) => (S)-4-Amino-5-oxopentanoate. L-Glutamyl-tRNA(Glu) + NADPH + H+ <=> (S)-4-Amino-5-oxopentanoate + tRNA(Glu) + NADP+ (R04109, EC 1.2.1.70). Catalysed by glutamyl-tRNA reductase: hemA (PSCI_0828).
Step 3: (S)-4-Amino-5-oxopentanoate => 5-Aminolevulinate. 5-Aminolevulinate <=> (S)-4-Amino-5-oxopentanoate (R02272, EC 5.4.3.8). Catalysed by glutamate-1-semialdehyde 2,1-aminomutase: PSCI_2596.
Step 4: 5-Aminolevulinate => Porphobilinogen. 2 5-Aminolevulinate <=> Porphobilinogen + 2 H2O (R00036, EC 4.2.1.24). Catalysed by porphobilinogen synthase: PSCI_1464.
Step 5: Porphobilinogen => Hydroxymethylbilane. 4 Porphobilinogen + H2O <=> Hydroxymethylbilane + 4 Ammonia (R00084, EC 2.5.1.61). Catalysed by hydroxymethylbilane synthase: hemC (PSCI_1489).
Step 6: Hydroxymethylbilane => Uroporphyrinogen III. Hydroxymethylbilane <=> Uroporphyrinogen III + H2O (R03165, EC 4.2.1.75). Catalysed by uroporphyrinogen-III synthase: PSCI_1488.
Step 7: Uroporphyrinogen III => Coproporphyrinogen III. Uroporphyrinogen III <=> Coproporphyrinogen III + 4 CO2 (R03197, EC 4.1.1.37). Catalysed by uroporphyrinogen decarboxylase: hemE (PSCI_2240).
Step 8: Coproporphyrinogen III => Protoporphyrinogen IX. Coproporphyrinogen III + Oxygen <=> Protoporphyrinogen IX + 2 CO2 + 2 H2O (R03220, EC 1.3.3.3). Catalysed by coproporphyrinogen III oxidase: PSCI_1686. Alternatively: Coproporphyrinogen III + 2 S-Adenosyl-L-methionine <=> Protoporphyrinogen IX + 2 CO2 + 2 L-Methionine + 2 5'-Deoxyadenosine (R06895, EC 1.3.98.3). Catalysed by oxygen-independent coproporphyrinogen III oxidase: PSCI_3645.
Step 9: Protoporphyrinogen IX => Protoporphyrin. Protoporphyrinogen IX + 3 Acceptor <=> Protoporphyrin + 3 Reduced acceptor (R12605, EC 1.3.99.-). Catalysed by protoporphyrinogen IX oxidase: PSCI_1211.
Step 10: Protoporphyrin => Heme. Protoporphyrin + Fe2+ <=> Heme + 2 H+ (R00310, EC 4.98.1.1). Catalysed by protoporphyrin/coproporphyrin ferrochelatase: hemH (PSCI_0810).

Cobalamin biosynthesis, cobyrinate a,c-diamide => cobalamin (module M00122, complete in this genome)
Step 1: Cob(II)yrinate a,c diamide => Adenosyl cobyrinate a,c diamide. 2 ATP + 2 Cob(II)yrinate a,c diamide + [Reduced NADPH---hemoprotein reductase] <=> 2 Triphosphate + 2 Adenosyl cobyrinate a,c diamide + [Oxidized NADPH---hemoprotein reductase] (R12184, EC 2.5.1.17). Catalysed by cob(I)alamin adenosyltransferase: PSCI_2882; cob(I)alamin adenosyltransferase: PSCI_0383.
Step 2: Adenosyl cobyrinate a,c diamide => Adenosyl cobyrinate hexaamide. Adenosyl cobyrinate a,c diamide + 4 L-Glutamine + 4 ATP + 4 H2O <=> Adenosyl cobyrinate hexaamide + 4 L-Glutamate + 4 Orthophosphate + 4 ADP (R05225, EC 6.3.5.10). Catalysed by adenosylcobyric acid synthase: PSCI_0378.
Step 3: Adenosyl cobyrinate hexaamide => Adenosyl cobinamide. ATP + Adenosyl cobyrinate hexaamide + (R)-1-Aminopropan-2-ol <=> ADP + Orthophosphate + Adenosyl cobinamide (R07302, EC 6.3.1.10). Catalysed by cobalamin biosynthesis protein CobC: PSCI_0379; adenosylcobinamide-phosphate synthase: cobD (PSCI_0380).
Step 4: Adenosyl cobinamide => Adenosyl cobinamide phosphate. Adenosyl cobinamide + ATP <=> Adenosyl cobinamide phosphate + ADP (R05221, EC 2.7.1.156). Catalysed by adenosylcobinamide kinase / adenosylcobinamide-phosphate guanylyltransferase: cobU (PSCI_0377). Alternatively: Adenosyl cobinamide + GTP <=> Adenosyl cobinamide phosphate + GDP (R06558, EC 2.7.1.156). Catalysed by adenosylcobinamide kinase / adenosylcobinamide-phosphate guanylyltransferase: cobU.
- Alternative to steps 3-4: Adenosyl cobyrinate hexaamide => Adenosyl cobinamide phosphate. Adenosyl cobyrinate hexaamide + D-1-Aminopropan-2-ol O-phosphate + ATP <=> Adenosyl cobinamide phosphate + ADP + Orthophosphate (R06529, EC 6.3.1.10). Catalysed by cobalamin biosynthesis protein CobC: PSCI_0379; adenosylcobinamide-phosphate synthase: cobD.
Step 5: Adenosyl cobinamide phosphate => Adenosine-GDP-cobinamide. Adenosyl cobinamide phosphate + GTP <=> Adenosine-GDP-cobinamide + Diphosphate (R05222, EC 2.7.7.62). Catalysed by adenosylcobinamide kinase / adenosylcobinamide-phosphate guanylyltransferase: cobU.
Step 6: New starting compound: Dimethylbenzimidazole => N1-(5-Phospho-alpha-D-ribosyl)-5,6-dimethylbenzimidazole. Nicotinate D-ribonucleotide + Dimethylbenzimidazole <=> Nicotinate + N1-(5-Phospho-alpha-D-ribosyl)-5,6-dimethylbenzimidazole + H+ (R04148, EC 2.4.2.21). Catalysed by nicotinate-nucleotide--dimethylbenzimidazole phosphoribosyltransferase: cobT (PSCI_0376).
Step 7: N1-(5-Phospho-alpha-D-ribosyl)-5,6-dimethylbenzimidazole => alpha-Ribazole. N1-(5-Phospho-alpha-D-ribosyl)-5,6-dimethylbenzimidazole + H2O <=> alpha-Ribazole + Orthophosphate (R04594, EC 3.1.3.73). Catalysed by alpha-ribazole phosphatase: PSCI_0375.
Step 8: Adenosine-GDP-cobinamide + alpha-Ribazole => Cobamide coenzyme. Cobamide coenzyme + GMP <=> Adenosine-GDP-cobinamide + alpha-Ribazole (R05223, EC 2.7.8.26). Catalysed by adenosylcobinamide-GDP ribazoletransferase: cobS (PSCI_0374).

Pimeloyl-ACP biosynthesis, BioC-BioH pathway, malonyl-ACP => pimeloyl-ACP (module M00572, complete in this genome)
Step 1: Malonyl-[acyl-carrier protein] => Malonyl-[acp] methyl ester. S-Adenosyl-L-methionine + Malonyl-[acyl-carrier protein] <=> S-Adenosyl-L-homocysteine + Malonyl-[acp] methyl ester (R09543, EC 2.1.1.197). Catalysed by malonyl-CoA O-methyltransferase: PSCI_1289.
Step 2: Malonyl-[acp] methyl ester => 3-Ketoglutaryl-[acp] methyl ester. Malonyl-[acp] methyl ester + Malonyl-[acyl-carrier protein] <=> 3-Ketoglutaryl-[acp] methyl ester + CO2 + Acyl-carrier protein (R10115, EC 2.3.1.179, 2.3.1.41). Catalysed by 3-oxoacyl-[acyl-carrier-protein] synthase I: PSCI_2248, PSCI_4905; 3-oxoacyl-[acyl-carrier-protein] synthase II: fabF2 (PSCI_0247), PSCI_2245, PSCI_5591.
Step 3: 3-Ketoglutaryl-[acp] methyl ester => 3-Hydroxyglutaryl-[acp] methyl ester. 3-Ketoglutaryl-[acp] methyl ester + NADPH + H+ <=> 3-Hydroxyglutaryl-[acp] methyl ester + NADP+ (R10116, EC 1.1.1.100). Catalysed by 3-oxoacyl-[acyl-carrier protein] reductase: PSCI_0240, PSCI_1001, fabG (PSCI_1096), PSCI_2146, fabG (PSCI_2246), fabG (PSCI_2891), PSCI_3350, fabG (PSCI_4773), fabG (PSCI_5593).
Step 4: 3-Hydroxyglutaryl-[acp] methyl ester => Enoylglutaryl-[acp] methyl ester. 3-Hydroxyglutaryl-[acp] methyl ester <=> Enoylglutaryl-[acp] methyl ester + H2O (R10117, EC 4.2.1.59). Catalysed by 3-hydroxyacyl-[acyl-carrier-protein] dehydratase: fabZ (PSCI_3162).
Step 5: Enoylglutaryl-[acp] methyl ester => Glutaryl-[acp] methyl ester. Enoylglutaryl-[acp] methyl ester + NADPH + H+ <=> Glutaryl-[acp] methyl ester + NADP+ (R10118, EC 1.3.1.10). Catalysed by enoyl-[acyl-carrier protein] reductase I: PSCI_3595.
Step 6: Glutaryl-[acp] methyl ester => 3-Ketopimeloyl-[acp] methyl ester. Glutaryl-[acp] methyl ester + Malonyl-[acyl-carrier protein] <=> 3-Ketopimeloyl-[acp] methyl ester + CO2 + Acyl-carrier protein (R10119, EC 2.3.1.179, 2.3.1.41). Catalysed by 3-oxoacyl-[acyl-carrier-protein] synthase I: PSCI_2248, PSCI_4905; 3-oxoacyl-[acyl-carrier-protein] synthase II: fabF2, PSCI_2245, PSCI_5591.
Step 7: 3-Ketopimeloyl-[acp] methyl ester => 3-Hydroxypimeloyl-[acp] methyl ester. 3-Ketopimeloyl-[acp] methyl ester + NADPH + H+ <=> 3-Hydroxypimeloyl-[acp] methyl ester + NADP+ (R10120, EC 1.1.1.100). Catalysed by 3-oxoacyl-[acyl-carrier protein] reductase: PSCI_0240, PSCI_1001, fabG, PSCI_2146, PSCI_3350.
Step 8: 3-Hydroxypimeloyl-[acp] methyl ester => Enoylpimeloyl-[acp] methyl ester. 3-Hydroxypimeloyl-[acp] methyl ester <=> Enoylpimeloyl-[acp] methyl ester + H2O (R10121, EC 4.2.1.59). Catalysed by 3-hydroxyacyl-[acyl-carrier-protein] dehydratase: fabZ.
Step 9: Enoylpimeloyl-[acp] methyl ester => Pimeloyl-[acyl-carrier protein] methyl ester. Enoylpimeloyl-[acp] methyl ester + NADPH + H+ <=> Pimeloyl-[acyl-carrier protein] methyl ester + NADP+ (R10122, EC 1.3.1.10). Catalysed by enoyl-[acyl-carrier protein] reductase I: PSCI_3595.
Step 10: Pimeloyl-[acyl-carrier protein] methyl ester => Pimeloyl-[acyl-carrier protein]. Pimeloyl-[acyl-carrier protein] methyl ester + H2O <=> Pimeloyl-[acyl-carrier protein] + Methanol (R09725, EC 3.1.1.85). Catalysed by pimeloyl-[acyl-carrier protein] methyl ester esterase: PSCI_1290.

Riboflavin biosynthesis, plants and bacteria, GTP => riboflavin/FMN/FAD (module M00125, complete in this genome)
Step 1: GTP => 2,5-Diamino-6-(5-phospho-D-ribosylamino)pyrimidin-4(3H)-one. GTP + 4 H2O <=> Formate + 2,5-Diamino-6-(5-phospho-D-ribosylamino)pyrimidin-4(3H)-one + 2 Orthophosphate (R00425, EC 3.5.4.25). Catalysed by GTP cyclohydrolase II: ribA (PSCI_1132); 3,4-dihydroxy 2-butanone 4-phosphate synthase / GTP cyclohydrolase II: PSCI_1138, PSCI_4890.
Step 2: 2,5-Diamino-6-(5-phospho-D-ribosylamino)pyrimidin-4(3H)-one => 5-Amino-6-(5'-phosphoribosylamino)uracil. 2,5-Diamino-6-(5-phospho-D-ribosylamino)pyrimidin-4(3H)-one + H2O <=> 5-Amino-6-(5'-phosphoribosylamino)uracil + Ammonia (R03459, EC 3.5.4.26). Catalysed by diaminohydroxyphosphoribosylaminopyrimidine deaminase / 5-amino-6-(5-phosphoribosylamino)uracil reductase: PSCI_1140.
Step 3: 5-Amino-6-(5'-phosphoribosylamino)uracil => 5-Amino-6-(5'-phospho-D-ribitylamino)uracil. 5-Amino-6-(5'-phospho-D-ribitylamino)uracil + NADP+ <=> 5-Amino-6-(5'-phosphoribosylamino)uracil + NADPH + H+ (R03458, EC 1.1.1.193). Catalysed by diaminohydroxyphosphoribosylaminopyrimidine deaminase / 5-amino-6-(5-phosphoribosylamino)uracil reductase: PSCI_1140.
Step 4: 5-Amino-6-(5'-phospho-D-ribitylamino)uracil => 5-Amino-6-(1-D-ribitylamino)uracil. 5-Amino-6-(5'-phospho-D-ribitylamino)uracil + H2O <=> 5-Amino-6-(1-D-ribitylamino)uracil + Orthophosphate (R07280, EC 3.1.3.104). Catalysed by FMN hydrolase / 5-amino-6-(5-phospho-D-ribitylamino)uracil phosphatase: PSCI_1503.
Step 5: New starting compound: D-Ribulose 5-phosphate => L-3,4-Dihydroxybutan-2-one 4-phosphate. D-Ribulose 5-phosphate <=> L-3,4-Dihydroxybutan-2-one 4-phosphate + Formate (R07281, EC 4.1.99.12). Catalysed by 3,4-dihydroxy 2-butanone 4-phosphate synthase / GTP cyclohydrolase II: PSCI_1138, PSCI_4890.
Step 6: 5-Amino-6-(1-D-ribitylamino)uracil + L-3,4-Dihydroxybutan-2-one 4-phosphate => 6,7-Dimethyl-8-(D-ribityl)lumazine. 5-Amino-6-(1-D-ribitylamino)uracil + L-3,4-Dihydroxybutan-2-one 4-phosphate <=> 6,7-Dimethyl-8-(D-ribityl)lumazine + 2 H2O + Orthophosphate (R04457, EC 2.5.1.78). Catalysed by 6,7-dimethyl-8-ribityllumazine synthase: PSCI_0158, ribH (PSCI_1137).
Step 7: 6,7-Dimethyl-8-(D-ribityl)lumazine => Riboflavin. 2 6,7-Dimethyl-8-(D-ribityl)lumazine <=> Riboflavin + 5-Amino-6-(1-D-ribitylamino)uracil (R00066, EC 2.5.1.9). Catalysed by riboflavin synthase: PSCI_1139.
Step 8: Riboflavin => FMN. ATP + Riboflavin <=> ADP + FMN (R00549, EC 2.7.1.26). Catalysed by riboflavin kinase / FMN adenylyltransferase: PSCI_1021.
Step 9: FMN => FAD. ATP + FMN <=> Diphosphate + FAD (R00161, EC 2.7.7.2). Catalysed by riboflavin kinase / FMN adenylyltransferase: PSCI_1021.

Ubiquinone biosynthesis, prokaryotes, chorismate (+ polyprenyl-PP) => ubiquinol (module M00117, complete in this genome)
Step 1: Chorismate <=> 4-Hydroxybenzoate. 4-Hydroxybenzoate + Pyruvate <=> Chorismate (R01302, EC 4.1.3.40). Catalysed by chorismate lyase: PSCI_1866.
Step 2: 4-Hydroxybenzoate + all-trans-Polyprenyl diphosphate => 4-Hydroxy-3-polyprenylbenzoate. all-trans-Polyprenyl diphosphate + 4-Hydroxybenzoate <=> 4-Hydroxy-3-polyprenylbenzoate + Diphosphate (R05000, EC 2.5.1.39). Catalysed by 4-hydroxybenzoate polyprenyltransferase: ubiA (PSCI_1865).
Step 3: 4-Hydroxy-3-polyprenylbenzoate => 2-Polyprenylphenol. 2-Polyprenylphenol + CO2 <=> 4-Hydroxy-3-polyprenylbenzoate (R04985, EC 4.1.1.98). Catalysed by 4-hydroxy-3-polyprenylbenzoate decarboxylase: PSCI_1458; flavin prenyltransferase: PSCI_2516.
Step 4: 2-Polyprenylphenol => 2-Polyprenyl-6-hydroxyphenol. 2-Polyprenylphenol + NADPH + H+ + Oxygen <=> 2-Polyprenyl-6-hydroxyphenol + NADP+ + H2O (R08768, EC 1.14.13.240). Catalysed by 2-polyprenylphenol 6-hydroxylase: ubiF (PSCI_1440).
Step 5: 2-Polyprenyl-6-hydroxyphenol => 2-Polyprenyl-6-methoxyphenol. 2-Polyprenyl-6-hydroxyphenol + S-Adenosyl-L-methionine <=> 2-Polyprenyl-6-methoxyphenol + S-Adenosyl-L-homocysteine (R08769, EC 2.1.1.222). Catalysed by 2-polyprenyl-6-hydroxyphenyl methylase / 3-demethylubiquinone-9 3-methyltransferase: PSCI_0351.
Step 6: 2-Polyprenyl-6-methoxyphenol => 2-Methoxy-6-all-trans-polyprenyl-1,4-benzoquinol. 2-Polyprenyl-6-methoxyphenol + Oxygen <=> 2-Methoxy-6-all-trans-polyprenyl-1,4-benzoquinol + H2O (R12658, EC 1.14.13.-). Catalysed by 2-octaprenyl-6-methoxyphenol hydroxylase: PSCI_1441.
Step 7: 2-Methoxy-6-all-trans-polyprenyl-1,4-benzoquinol => 5-Methoxy-2-methyl-3-(all-trans-polyprenyl)benzene-1,4-diol. S-Adenosyl-L-methionine + 2-Methoxy-6-all-trans-polyprenyl-1,4-benzoquinol <=> S-Adenosyl-L-homocysteine + 5-Methoxy-2-methyl-3-(all-trans-polyprenyl)benzene-1,4-diol (R09737, EC 2.1.1.201). Catalysed by demethylmenaquinone methyltransferase / 2-methoxy-6-polyprenyl-1,4-benzoquinol methylase: ubiE (PSCI_2213).
Step 8: 5-Methoxy-2-methyl-3-(all-trans-polyprenyl)benzene-1,4-diol => 3-Demethylubiquinol. 5-Methoxy-2-methyl-3-(all-trans-polyprenyl)benzene-1,4-diol + Reduced acceptor + Oxygen <=> 3-Demethylubiquinol + Acceptor + H2O (R12067, EC 1.14.99.60). Catalysed by 3-demethoxyubiquinol 3-hydroxylase: PSCI_1215.
Step 9: 3-Demethylubiquinol => Ubiquinol. S-Adenosyl-L-methionine + 3-Demethylubiquinol <=> S-Adenosyl-L-homocysteine + Ubiquinol (R12657, EC 2.1.1.64). Catalysed by 2-polyprenyl-6-hydroxyphenyl methylase / 3-demethylubiquinone-9 3-methyltransferase: PSCI_0351.

Siroheme biosynthesis, glutamyl-tRNA => siroheme (module M00846, complete in this genome)
Step 1: L-Glutamyl-tRNA(Glu) => (S)-4-Amino-5-oxopentanoate. Reaction R04109 (hemA), as in step 2 of module M00121.
Step 2: (S)-4-Amino-5-oxopentanoate => 5-Aminolevulinate. Reaction R02272 (PSCI_2596), as in step 3 of module M00121.
Step 3: 5-Aminolevulinate => Porphobilinogen. Reaction R00036 (PSCI_1464), as in step 4 of module M00121.
Step 4: Porphobilinogen => Hydroxymethylbilane. Reaction R00084 (hemC), as in step 5 of module M00121.
Step 5: Hydroxymethylbilane => Uroporphyrinogen III. Reaction R03165 (PSCI_1488), as in step 6 of module M00121.
Step 6: Uroporphyrinogen III => Precorrin 2. 2 S-Adenosyl-L-methionine + Uroporphyrinogen III <=> 2 S-Adenosyl-L-homocysteine + Precorrin 2 (R03194, EC 2.1.1.107). Catalysed by uroporphyrin-III C-methyltransferase / precorrin-2 dehydrogenase / sirohydrochlorin ferrochelatase: PSCI_5401; uroporphyrin-III C-methyltransferase: PSCI_3872; uroporphyrin-III C-methyltransferase: PSCI_1487.
Step 7: Precorrin 2 => Sirohydrochlorin. Precorrin 2 + NAD+ <=> Sirohydrochlorin + NADH + H+ (R03947, EC 1.3.1.76). Catalysed by uroporphyrin-III C-methyltransferase / precorrin-2 dehydrogenase / sirohydrochlorin ferrochelatase: PSCI_5401.
Step 8: Sirohydrochlorin => Siroheme. Siroheme + 2 H+ <=> Fe2+ + Sirohydrochlorin (R02864, EC 4.99.1.4). Catalysed by uroporphyrin-III C-methyltransferase / precorrin-2 dehydrogenase / sirohydrochlorin ferrochelatase: PSCI_5401.

Tetrahydrofolate biosynthesis, GTP => THF (module M00126, complete in this genome)
Step 1: GTP => Formamidopyrimidine nucleoside triphosphate. GTP + H2O <=> Formamidopyrimidine nucleoside triphosphate (R00428, EC 3.5.4.16). Catalysed by GTP cyclohydrolase IA: PSCI_0767, folE (PSCI_3690); GTP cyclohydrolase IB: PSCI_5187.
Step 2: Formamidopyrimidine nucleoside triphosphate => 2,5-Diaminopyrimidine nucleoside triphosphate. Formamidopyrimidine nucleoside triphosphate + H2O <=> 2,5-Diaminopyrimidine nucleoside triphosphate + Formate (R05046, EC 3.5.4.16). Catalysed by GTP cyclohydrolase IA: PSCI_0767, folE; GTP cyclohydrolase IB: PSCI_5187.
Step 3: 2,5-Diaminopyrimidine nucleoside triphosphate <=> 2,5-Diamino-6-(5'-triphosphoryl-3',4'-trihydroxy-2'-oxopentyl)-amino-4-oxopyrimidine (R05048, EC 3.5.4.16). Catalysed by GTP cyclohydrolase IA: PSCI_0767, folE; GTP cyclohydrolase IB: PSCI_5187.
Step 4: 2,5-Diamino-6-(5'-triphosphoryl-3',4'-trihydroxy-2'-oxopentyl)-amino-4-oxopyrimidine => 7,8-Dihydroneopterin 3'-triphosphate. 7,8-Dihydroneopterin 3'-triphosphate + H2O <=> 2,5-Diamino-6-(5'-triphosphoryl-3',4'-trihydroxy-2'-oxopentyl)-amino-4-oxopyrimidine (R04639, EC 3.5.4.16). Catalysed by GTP cyclohydrolase IA: PSCI_0767, folE; GTP cyclohydrolase IB: PSCI_5187.
Step 5: 7,8-Dihydroneopterin 3'-triphosphate => Dihydroneopterin phosphate. Reaction R04638. No gene is listed for this step.
Step 6: Dihydroneopterin phosphate => 7,8-Dihydroneopterin. Reaction R04621. No gene is listed for this step.
- Alternative to steps 5-6: 7,8-Dihydroneopterin 3'-triphosphate => 7,8-Dihydroneopterin. 7,8-Dihydroneopterin 3'-triphosphate + 3 H2O <=> 7,8-Dihydroneopterin + 3 Orthophosphate (R04620, EC 3.1.3.1). Catalysed by alkaline phosphatase D: PSCI_4717.
Step 7: 7,8-Dihydroneopterin => 6-(Hydroxymethyl)-7,8-dihydropterin. 7,8-Dihydroneopterin <=> Glycolaldehyde + 6-(Hydroxymethyl)-7,8-dihydropterin (R03504, EC 4.1.2.25). Catalysed by 7,8-dihydroneopterin aldolase/epimerase/oxygenase: folB (PSCI_1248).
Step 8: 6-(Hydroxymethyl)-7,8-dihydropterin => 6-Hydroxymethyl-7,8-dihydropterin diphosphate. ATP + 6-(Hydroxymethyl)-7,8-dihydropterin <=> AMP + 6-Hydroxymethyl-7,8-dihydropterin diphosphate (R03503, EC 2.7.6.3). Catalysed by 2-amino-4-hydroxy-6-hydroxymethyldihydropteridine diphosphokinase: PSCI_0981, folK-1 (PSCI_1247).
Step 9: From the product of step 7: 6-(Hydroxymethyl)-7,8-dihydropterin => Dihydropteroate. 6-(Hydroxymethyl)-7,8-dihydropterin + 4-Aminobenzoate <=> Dihydropteroate + H2O (R03066, EC 2.5.1.15). Catalysed by dihydropteroate synthase: PSCI_2745.
Step 10: From the product of step 8: 6-Hydroxymethyl-7,8-dihydropterin diphosphate => Dihydropteroate. 6-Hydroxymethyl-7,8-dihydropterin diphosphate + 4-Aminobenzoate <=> Diphosphate + Dihydropteroate (R03067, EC 2.5.1.15). Catalysed by dihydropteroate synthase: PSCI_2745.
Step 11: Dihydropteroate => Dihydrofolate. ATP + Dihydropteroate + L-Glutamate <=> ADP + Orthophosphate + Dihydrofolate (R02237, EC 6.3.2.12, 6.3.2.17). Catalysed by dihydrofolate synthase / folylpolyglutamate synthase: PSCI_5576.
Step 12: Dihydrofolate <=> Tetrahydrofolate. Tetrahydrofolate + NAD+ <=> Dihydrofolate + NADH + H+ (R00936, EC 1.5.1.3). Catalysed by dihydrofolate reductase: PSCI_2163. Alternatively: Tetrahydrofolate + NADP+ <=> Dihydrofolate + NADPH + H+ (R00939, EC 1.5.1.3). Catalysed by dihydrofolate reductase: PSCI_2163.

Pyridoxal phosphate biosynthesis, erythrose-4P => pyridoxal-P (module M00124, complete in this genome)
Step 1: D-Erythrose 4-phosphate <=> 4-Phospho-D-erythronate. D-Erythrose 4-phosphate + NAD+ + H2O <=> 4-Phospho-D-erythronate + NADH + H+ (R01825, EC 1.2.1.72). Catalysed by D-erythrose 4-phosphate dehydrogenase: PSCI_2130.
Step 2: 4-Phospho-D-erythronate <=> 2-Oxo-3-hydroxy-4-phosphobutanoate. 4-Phospho-D-erythronate + NAD+ <=> 2-Oxo-3-hydroxy-4-phosphobutanoate + NADH + H+ (R04210, EC 1.1.1.290). Catalysed by erythronate-4-phosphate dehydrogenase: PSCI_3672.
Step 3: 2-Oxo-3-hydroxy-4-phosphobutanoate <=> O-Phospho-4-hydroxy-L-threonine. O-Phospho-4-hydroxy-L-threonine + 2-Oxoglutarate <=> 2-Oxo-3-hydroxy-4-phosphobutanoate + L-Glutamate (R05085, EC 2.6.1.52). Catalysed by phosphoserine aminotransferase: serC (PSCI_0347).
Step 4: O-Phospho-4-hydroxy-L-threonine => 2-Amino-3-oxo-4-phosphonooxybutyrate. O-Phospho-4-hydroxy-L-threonine + NAD+ <=> 2-Amino-3-oxo-4-phosphonooxybutyrate + NADH + H+ (R05681, EC 1.1.1.262). Catalysed by 4-hydroxythreonine-4-phosphate dehydrogenase: pdxA (PSCI_1238), PSCI_3330.
Step 5: 2-Amino-3-oxo-4-phosphonooxybutyrate => 3-Amino-2-oxopropyl phosphate. 2-Amino-3-oxo-4-phosphonooxybutyrate <=> 3-Amino-2-oxopropyl phosphate + CO2 (R07406, EC 1.1.1.262). Catalysed by 4-hydroxythreonine-4-phosphate dehydrogenase: pdxA, PSCI_3330.
Step 6: 3-Amino-2-oxopropyl phosphate => Pyridoxine phosphate. 3-Amino-2-oxopropyl phosphate + 1-Deoxy-D-xylulose 5-phosphate <=> Pyridoxine phosphate + Orthophosphate + 2 H2O (R05838, EC 2.6.99.2). Catalysed by pyridoxine 5-phosphate synthase: PSCI_3043.
Step 7: Pyridoxine phosphate => Pyridoxal phosphate. Pyridoxine phosphate + Oxygen <=> Hydrogen peroxide + Pyridoxal phosphate (R00278, EC 1.4.3.5). Catalysed by pyridoxamine 5'-phosphate oxidase: pdxH (PSCI_3073), PSCI_5176.

Pyrimidine ribonucleotide biosynthesis, UMP => UDP/UTP,CDP/CTP (module M00052, complete in this genome)
Step 1: UMP <=> UDP. ATP + UMP <=> ADP + UDP (R00158, EC 2.7.4.22). Catalysed by uridylate kinase: pyrH (PSCI_3153).
Step 2: UDP <=> UTP. ATP + UDP <=> ADP + UTP (R00156, EC 2.7.4.6). Catalysed by nucleoside-diphosphate kinase: ndk (PSCI_0560).
Step 3: UTP => CTP. ATP + UTP + Ammonia <=> ADP + Orthophosphate + CTP (R00571, EC 6.3.4.2). Catalysed by CTP synthase: pyrG (PSCI_3170). Alternatively: ATP + UTP + L-Glutamine + H2O <=> ADP + Orthophosphate + CTP + L-Glutamate (R00573, EC 6.3.4.2). Catalysed by CTP synthase: pyrG.
Step 4: CTP <=> CDP. ATP + CDP <=> ADP + CTP (R00570, EC 2.7.4.6). Catalysed by nucleoside-diphosphate kinase: ndk.

NAD biosynthesis, aspartate => quinolinate => NAD (module M00115, complete in this genome)
Step 1: L-Aspartate => Iminoaspartate. L-Aspartate + Oxygen <=> Iminoaspartate + Hydrogen peroxide (R00481, EC 1.4.3.16). Catalysed by L-aspartate oxidase: PSCI_3031.
Step 2: Iminoaspartate => Quinolinate. Quinolinate + 2 H2O + Orthophosphate <=> Iminoaspartate + Glycerone phosphate (R04292, EC 2.5.1.72). Catalysed by quinolinate synthase: PSCI_3274.
Step 3: Quinolinate => Nicotinate D-ribonucleotide. Nicotinate D-ribonucleotide + Diphosphate + CO2 <=> Quinolinate + 5-Phospho-alpha-D-ribose 1-diphosphate (R03348, EC 2.4.2.19). Catalysed by nicotinate-nucleotide pyrophosphorylase (carboxylating): PSCI_2779.
Step 4: Nicotinate D-ribonucleotide => Deamino-NAD+. ATP + Nicotinate D-ribonucleotide <=> Diphosphate + Deamino-NAD+ (R03005, EC 2.7.7.18). Catalysed by nicotinate-nucleotide adenylyltransferase: nadD (PSCI_2571), PSCI_4522.
Step 5: Deamino-NAD+ => NAD+. ATP + Deamino-NAD+ + Ammonia <=> AMP + Diphosphate + NAD+ (R00189, EC 6.3.1.5). Catalysed by NAD+ synthase: nadE (PSCI_2385), nadE (PSCI_4519).

Coenzyme A biosynthesis, pantothenate => CoA (module M00120, complete in this genome)
Step 1: Pantothenate => D-4'-Phosphopantothenate. ATP + Pantothenate <=> ADP + D-4'-Phosphopantothenate (R03018, EC 2.7.1.33). Catalysed by type III pantothenate kinase: PSCI_1205.
Step 2: D-4'-Phosphopantothenate => (R)-4'-Phosphopantothenoyl-L-cysteine. CTP + D-4'-Phosphopantothenate + L-Cysteine <=> CMP + Diphosphate + (R)-4'-Phosphopantothenoyl-L-cysteine (R04231, EC 6.3.2.5). Catalysed by phosphopantothenoylcysteine decarboxylase / phosphopantothenate---cysteine ligase: PSCI_1589.
Step 3: (R)-4'-Phosphopantothenoyl-L-cysteine => Pantetheine 4'-phosphate. (R)-4'-Phosphopantothenoyl-L-cysteine <=> Pantetheine 4'-phosphate + CO2 (R03269, EC 4.1.1.36). Catalysed by phosphopantothenoylcysteine decarboxylase / phosphopantothenate---cysteine ligase: PSCI_1589.
Step 4: Pantetheine 4'-phosphate => Dephospho-CoA. ATP + Pantetheine 4'-phosphate <=> Diphosphate + Dephospho-CoA (R03035, EC 2.7.7.3). Catalysed by pantetheine-phosphate adenylyltransferase: coaD (PSCI_2174).
Step 5: Dephospho-CoA => CoA. ATP + Dephospho-CoA <=> ADP + CoA (R00130, EC 2.7.1.24). Catalysed by dephospho-CoA kinase: coaE (PSCI_0995).

Biotin biosynthesis, pimeloyl-ACP/CoA => biotin (module M00123, complete in this genome)
Step 1: Pimeloyl-[acyl-carrier protein] => 8-Amino-7-oxononanoate. Pimeloyl-[acyl-carrier protein] + L-Alanine <=> 8-Amino-7-oxononanoate + Acyl-carrier protein + CO2 (R10124, EC 2.3.1.47). Catalysed by 8-amino-7-oxononanoate synthase: PSCI_1291.
Step 2: New starting compound: Pimeloyl-CoA => 8-Amino-7-oxononanoate. Pimeloyl-CoA + L-Alanine <=> 8-Amino-7-oxononanoate + CoA + CO2 (R03210, EC 2.3.1.47). Catalysed by 8-amino-7-oxononanoate synthase: PSCI_1291.
Step 3: 8-Amino-7-oxononanoate => 7,8-Diaminononanoate. S-Adenosyl-L-methionine + 8-Amino-7-oxononanoate <=> S-Adenosyl-4-methylthio-2-oxobutanoate + 7,8-Diaminononanoate (R03231, EC 2.6.1.62). Catalysed by adenosylmethionine---8-amino-7-oxononanoate aminotransferase: PSCI_1321.
Step 4: 7,8-Diaminononanoate => Dethiobiotin. ATP + 7,8-Diaminononanoate + CO2 <=> ADP + Orthophosphate + Dethiobiotin (R03182, EC 6.3.3.3). Catalysed by dethiobiotin synthetase: bioD (PSCI_1288).
Step 5: Dethiobiotin => Biotin. Dethiobiotin + Sulfur donor + 2 S-Adenosyl-L-methionine + 2 e- + 2 H+ <=> Biotin + 2 L-Methionine + 2 5'-Deoxyadenosine (R01078, EC 2.8.1.6). Catalysed by biotin synthase: PSCI_1292.

Molybdenum cofactor biosynthesis, GTP => molybdenum cofactor (module M00880, complete in this genome)
Step 1: GTP => (8S)-3',8-Cyclo-7,8-dihydroguanosine 5'-triphosphate. GTP + S-Adenosyl-L-methionine + Reduced acceptor <=> (8S)-3',8-Cyclo-7,8-dihydroguanosine 5'-triphosphate + 5'-Deoxyadenosine + L-Methionine + Acceptor (R09394, EC 4.1.99.22). Catalysed by GTP 3',8-cyclase: moaA (PSCI_4253).
